Propanoate metabolism in Latilactobacillus curvatus
Subsystem of Latilactobacillus_curvatus_ELA214060_testmultiplegenomes (TheMEMOLab/SalmonMicrobialGenomeAtlas_SMGA), a genome-scale metabolic model of Latilactobacillus curvatus. It holds 4 reactions and 5 genes.
The model file names no subsystems; reactions are grouped by the subsystem or pathway that their identifiers have in BiGG, VMH, KEGG or MetaCyc, so a group may be only a fragment of its pathway.

- Dihydroxyacetone phosphate → Phosphate + Methylglyoxal in the cytosol. glycerone phosphate phosphate lyase methylglyoxal forming (EC 4.2.3.3), encoded by Latilactobacillus_curvatus_ELA214060__testmultiplegenomes.RAST.CDS.867.
- H+ + NADH + Propanal ⇌ NAD+ + 1-Propanol in the cytosol. Propane 1 3 diol NAD plus 1 oxidoreductase (EC 1.1.1.1, 1.1.1.202), encoded by Latilactobacillus_curvatus_ELA214060__testmultiplegenomes.RAST.CDS.138 or Latilactobacillus_curvatus_ELA214060__testmultiplegenomes.RAST.CDS.1707.
- CoA + 2-Oxobutanoate ⇌ Formate + Propanoyl-CoA in the cytosol. propanoyl CoA formate C propanoyltransferase (EC 2.3.1.-, 2.3.1.54), encoded by Latilactobacillus_curvatus_ELA214060__testmultiplegenomes.RAST.CDS.483.
- Phosphate + Propanoyl-CoA ⇌ CoA + Propanoyl phosphate in the cytosol. propanoyl CoA phosphate propanoyltransferase (EC 2.3.1.-, 2.3.1.222, 2.3.1.8), encoded by Latilactobacillus_curvatus_ELA214060__testmultiplegenomes.RAST.CDS.594.

Genes: Latilactobacillus_curvatus_ELA214060__testmultiplegenomes.RAST.CDS.594, Latilactobacillus_curvatus_ELA214060__testmultiplegenomes.RAST.CDS.867, Latilactobacillus_curvatus_ELA214060__testmultiplegenomes.RAST.CDS.138, Latilactobacillus_curvatus_ELA214060__testmultiplegenomes.RAST.CDS.1707, Latilactobacillus_curvatus_ELA214060__testmultiplegenomes.RAST.CDS.483